Glutathione metabolism in an organism or community that the file does not name
Subsystem of iCZ843_M_2 (abzuniga22/gem3), a genome-scale metabolic model of an organism or community that the file does not name. It holds 7 reactions and 5 genes.
The model file names no subsystems; reactions are grouped by the subsystem or pathway that their identifiers have in BiGG, VMH, KEGG or MetaCyc, so a group may be only a fragment of its pathway.

- Oxidized glutathione + H+ + NADH => 2 Reduced glutathione + NAD+ in the mitochondrion. glutathione-disulfide reductase, mitochondria (EC 1.8.1.7), encoded by maker_Scaffold_371-augustus-gene-0.139.
- AMP + Oxidized glutathione + H+ + HSO3 <=> Adenosine 5'-phosphosulfate + 2 Reduced glutathione in the mitochondrion. AMP,sulfite:glutathione-disulfide oxidoreductase (adenosine-5'-phosphosulfate-forming), mitochondria (EC 1.8.4.9), encoded by maker_Scaffold_346-augustus-gene-0.126.
- AMP + Oxidized glutathione + H+ + HSO3 <=> Adenosine 5'-phosphosulfate + 2 Reduced glutathione in the chloroplast. AMP,sulfite:glutathione-disulfide oxidoreductase (adenosine-5'-phosphosulfate-forming), chloroplast (EC 1.8.4.9), encoded by maker_Scaffold_346-augustus-gene-0.126.
- Oxidized glutathione + Protein dithiol <=> 2 Reduced glutathione + Protein disulfide in the chloroplast. glutathione:protein-disulfide oxidoreductase (EC 1.8.4.2), encoded by maker_Scaffold_321-augustus-gene-0.111.
- Oxidized glutathione + H+ + NADH => 2 Reduced glutathione + NAD+ in the cytoplasm. glutathione-disulfide reductase (EC 1.8.1.7), encoded by maker_Scaffold_371-augustus-gene-0.139.
- AMP + Oxidized glutathione + H+ + HSO3 <=> Adenosine 5'-phosphosulfate + 2 Reduced glutathione in the cytoplasm. AMP,sulfite:glutathione-disulfide oxidoreductase (adenosine-5'-phosphosulfate-forming), cytosol (EC 1.8.4.9), encoded by maker_Scaffold_346-augustus-gene-0.126.
- 2 Reduced glutathione + Hydrogen peroxide => Oxidized glutathione + 2 H2O in the cytoplasm. glutathione:hydrogen-peroxide oxidoreductase, encoded by (genemark_Scaffold_208-abinit-gene-0.38) or (maker_Scaffold_1196-augustus-gene-0.85).